One subsystem of KBase model GCF_000445425.4, a genome-scale metabolic model of Borrelia miyamotoi LB-2001: 10 reactions and 9 genes.
The model file names no subsystems; reactions are grouped by the subsystem or pathway that their identifiers have in BiGG, VMH, KEGG or MetaCyc, so a group may be only a fragment of its pathway.

reaction | equation | compartment | EC | gene rule | PMID
D-Glyceraldehyde-3-phosphate:NAD+ oxidoreductase(phosphorylating) | NAD + Phosphate + Glyceraldehyde3-phosphate ⇌ NADH + H+ + 1,3-Bisphospho-D-glycerate | cytosol | 1.2.1.12, 1.2.1.59 | I871_RS00270 | -
ATP:3-phospho-D-glycerate 1-phosphotransferase | ATP + 3-Phosphoglycerate ⇌ ADP + 1,3-Bisphospho-D-glycerate | cytosol | 2.7.2.3 | I871_RS00265 | -
(S)-Lactate:NAD+ oxidoreductase | NAD + L-Lactate ⇌ NADH + Pyruvate + H+ | cytosol | 1.1.1.27 | I871_RS00415 | -
ATP:pyruvate 2-O-phosphotransferase | ATP + Pyruvate ⇌ ADP + Phosphoenolpyruvate + H+ | cytosol | 2.7.1.40 | I871_RS01690 | -
2-phospho-D-glycerate hydro-lyase (phosphoenolpyruvate-forming) | 2-Phospho-D-glycerate ⇌ H2O + Phosphoenolpyruvate | cytosol | 4.2.1.11 | I871_RS01635 | -
D-glyceraldehyde-3-phosphate aldose-ketose-isomerase | Glyceraldehyde3-phosphate ⇌ Glycerone-phosphate | cytosol | 5.3.1.1 | I871_RS00260 | -
2-Phospho-D-glycerate 2,3-phosphomutase | 2-Phospho-D-glycerate ⇌ 3-Phosphoglycerate | cytosol | 5.4.2.1, 5.4.2.11, 5.4.2.12 | I871_RS03225 | -
alpha-D-Glucose 1-phosphate 1,6-phosphomutase | Glucose-1-phosphate ⇌ D-glucose-6-phosphate | cytosol | 5.4.2.2, 5.4.2.5 | I871_RS04145 | -
alpha-D-Glucose 6-phosphate ketol-isomerase | D-glucose-6-phosphate ⇌ beta-D-Glucose 6-phosphate | cytosol | 5.1.3.15, 5.3.1.9 | I871_RS03600 | -
beta-D-Glucose 6-phosphate ketol-isomerase | beta-D-Glucose 6-phosphate ⇌ D-fructose-6-phosphate | cytosol | 5.3.1.9 | I871_RS03600 | -

Genes: I871_RS01690, I871_RS00270, I871_RS03600, I871_RS00415, I871_RS00260, I871_RS00265, I871_RS03225, I871_RS01635, I871_RS04145

Subsystem: Glycolysis / Gluconeogenesis